nitrate assimilation in Arabidopsis thaliana
Subsystem of PlantCellRBA_with_BIGGid (RBAgroup/RBA-models), a genome-scale metabolic model of Arabidopsis thaliana. It holds 3 reactions and 3 genes.

reaction | equation | compartment | EC | gene rule | PMID
NO3R1_c: NO3 reductase | Nicotinamide adenine dinucleotide - reduced + Nitrate => H2O, water + Nicotinamide adenine dinucleotide + Nitrite | cytosol | 1.7.1.1 | (NIA1) or (NIA2) | -
NO3R2_c: NO3 reductase | Nicotinamide adenine dinucleotide phosphate - reduced + Nitrate <=> H2O, water + Nicotinamide adenine dinucleotide phosphate + Nitrite | cytosol | 1.7.1.3 | (NIA1) or (NIA2) | -
NO2R_h: Fd-NO2 reductase | 8 H+, proton + 6 Reduced ferredoxin + Nitrite => 2 H2O, water + 6 Oxidized ferredoxin + Ammonia | chloroplast | 1.7.7.1 | NIR1 | -